C_acetobutylicum (DriesClose/Validation-PaRMMoSaHN): L-tyrosine biosynthesis II
Organism: an organism or community that the file does not name
3 reactions and 6 genes.

reaction | equation | compartment | EC | gene rule | PMID
Chorismate pyruvatemutase | Chorismate -> Prephenate | cytosol | 5.4.99.5 | BCPNCO_04720 | -
L-arogenate:2-oxoglutarate aminotransferase | Oxaloacetate + Pretyrosine <-> L-Aspartate + Prephenate | cytosol | 2.6.1.78 | BCPNCO_02110 or BCPNCO_05295 or BCPNCO_08855 or BCPNCO_09390 or BCPNCO_12185 | -
L-arogenate:2-oxoglutarate aminotransferase | 2-Oxoglutarate + Pretyrosine <-> L-Glutamate + Prephenate | cytosol | 2.6.1.79 | BCPNCO_02110 or BCPNCO_09390 or BCPNCO_12185 | -